A KEGG organism pathway
Organism: Shewanella putrefaciens 200 (Prokaryotes > Bacteria > other Gammaproteobacteria > Shewanella)
The steps and any description are KEGG's general ones. This genome's genes are matched to them by orthology.

## Reactions
- Palmitoyl-CoA => Hexadecanoic acid. Palmitoyl-CoA + H2O <=> CoA + Hexadecanoic acid (R01274, EC 3.1.2.2, 3.1.2.20, 3.1.2.-). Catalysed by acyl-CoA thioesterase I: Sput200_2419; acyl-CoA thioesterase II: Sput200_1754.
- Stearoyl-CoA => Oleoyl-CoA. Stearoyl-CoA + 2 Ferrocytochrome b5 + Oxygen + 2 H+ <=> Oleoyl-CoA + 2 Ferricytochrome b5 + 2 H2O (R02222, EC 1.14.19.1). Catalysed by stearoyl-CoA desaturase (Delta-9 desaturase): Sput200_0415.
- Palmitoyl-CoA => Palmitoleoyl-CoA. Palmitoyl-CoA + 2 Ferrocytochrome b5 + Oxygen + 2 H+ <=> Palmitoleoyl-CoA + 2 Ferricytochrome b5 + 2 H2O (R12173, EC 1.14.19.1). Catalysed by stearoyl-CoA desaturase (Delta-9 desaturase): Sput200_0415.

This pathway is Biosynthesis of unsaturated fatty acids - Shewanella putrefaciens 200.
KEGG pathway shp01040
Class: Metabolism > Lipid metabolism
